Metabolic pathways - Papilio polytes (common Mormon) (part 3 of 9)
KEGG pathway ppot01100
Organism: Papilio polytes (common Mormon) (Eukaryotes > Animals > Insects > Lepidoptera)
The steps and any description are KEGG's general ones. This genome's genes are matched to them by orthology.

Fatty acid biosynthesis, initiation (module M00082, complete in this genome)
(2) Malonyl-CoA <=> Malonyl-[acyl-carrier protein]. Malonyl-CoA + Acyl-carrier protein <=> CoA + Malonyl-[acyl-carrier protein] (R01626, EC 2.3.1.85). Catalysed by fatty acid synthase, animal type: FASN3.
(3) From the substrate of step 1: Acetyl-CoA <=> Acetyl-[acyl-carrier protein]. Acetyl-CoA + Acyl-carrier protein <=> CoA + Acetyl-[acyl-carrier protein] (R01624, EC 2.3.1.85). Catalysed by fatty acid synthase, animal type: FASN3.
(4) Acetyl-[acyl-carrier protein] + Malonyl-[acyl-carrier protein] <=> Acetoacetyl-[acp]. Reaction R04355 (FASN3, 106109360), as in step 1 of module M00083.

Triacylglycerol biosynthesis (module M00089, complete in this genome)
(1) sn-Glycerol 3-phosphate <=> 1-Acyl-sn-glycerol 3-phosphate. sn-Glycerol 3-phosphate + Acyl-CoA <=> 1-Acyl-sn-glycerol 3-phosphate + CoA (R00851, EC 2.3.1.15). Catalysed by glycerol-3-phosphate O-acyltransferase 1/2: mino (106106126); glycerol-3-phosphate O-acyltransferase 3/4: Gpat4 (106110667).
(2) 1-Acyl-sn-glycerol 3-phosphate <=> Phosphatidate. Phosphatidate + CoA <=> 1-Acyl-sn-glycerol 3-phosphate + Acyl-CoA (R02241, EC 2.3.1.51). Catalysed by lysophosphatidate acyltransferase: Agpat1 (106108132), 106108135, 106108171; lysocardiolipin and lysophospholipid acyltransferase: 106103134; lysophospholipid acyltransferase 1/2: oys (106107336); lysophosphatidic acid acyltransferase / lysophosphatidylinositol acyltransferase: 106102356.
(3) Phosphatidate <=> 1,2-Diacyl-sn-glycerol. Phosphatidate + H2O <=> 1,2-Diacyl-sn-glycerol + Orthophosphate (R02239, EC 3.1.3.4). Catalysed by phospholipid phosphatase: 106102275, 106102430, 106102528, 106102565, 106102568, 106102611; phosphatidate phosphatase LPIN: Lpin (106100635).
(4) 1,2-Diacyl-sn-glycerol <=> Triacylglycerol. Triacylglycerol + CoA <=> 1,2-Diacyl-sn-glycerol + Acyl-CoA (R02251, EC 2.3.1.20). Catalysed by diacylglycerol O-acyltransferase 1: mdy (106099440).

UDP-GlcNAc biosynthesis, eukaryotes, Fru-6P => UDP-GlcNAc (module M00892, complete in this genome)
(1) D-Fructose 6-phosphate <=> D-Glucosamine 6-phosphate. L-Glutamine + D-Fructose 6-phosphate <=> L-Glutamate + D-Glucosamine 6-phosphate (R00768, EC 2.6.1.16). Catalysed by glutamine---fructose-6-phosphate transaminase (isomerizing): 106111192.
(2) D-Glucosamine 6-phosphate <=> N-Acetyl-D-glucosamine 6-phosphate. Acetyl-CoA + D-Glucosamine 6-phosphate <=> CoA + N-Acetyl-D-glucosamine 6-phosphate (R02058, EC 2.3.1.4). Catalysed by glucosamine-phosphate N-acetyltransferase: Gnpnat (106103877).
(3) N-Acetyl-D-glucosamine 6-phosphate <=> N-Acetyl-alpha-D-glucosamine 1-phosphate (R08193, EC 5.4.2.3). Catalysed by phosphoacetylglucosamine mutase: nst (106102935).
(4) N-Acetyl-alpha-D-glucosamine 1-phosphate <=> UDP-N-acetyl-alpha-D-glucosamine. UTP + N-Acetyl-alpha-D-glucosamine 1-phosphate <=> Diphosphate + UDP-N-acetyl-alpha-D-glucosamine (R00416, EC 2.7.7.23). Catalysed by UDP-N-acetylglucosamine/UDP-N-acetylgalactosamine diphosphorylase: mmy (106103937).

Proline metabolism (module M00972, complete in this genome)
(1) L-Ornithine <=> L-Glutamate 5-semialdehyde. L-Ornithine + 2-Oxoglutarate <=> L-Glutamate 5-semialdehyde + L-Glutamate (R00667, EC 2.6.1.13). Catalysed by ornithine--oxo-acid transaminase: Oat (106099334).
(2) L-Glutamate 5-semialdehyde <=> (S)-1-Pyrroline-5-carboxylate. L-Glutamate 5-semialdehyde <=> (S)-1-Pyrroline-5-carboxylate + H2O (R03314). Non-enzymatic.
(3) (S)-1-Pyrroline-5-carboxylate <=> L-Proline. L-Proline + NAD+ <=> (S)-1-Pyrroline-5-carboxylate + NADH + H+ (R01248, EC 1.5.1.2). Catalysed by pyrroline-5-carboxylate reductase: P5cr (106104265), 106111312. Alternatively: L-Proline + NADP+ <=> (S)-1-Pyrroline-5-carboxylate + NADPH + H+ (R01251, EC 1.5.1.2). Catalysed by pyrroline-5-carboxylate reductase: P5cr, 106111312.
(4) L-Proline <=> (S)-1-Pyrroline-5-carboxylate. L-Proline + Quinone <=> (S)-1-Pyrroline-5-carboxylate + Hydroquinone (R01253, EC 1.5.5.2). Catalysed by proline dehydrogenase: slgA (106109030).

Serine biosynthesis, glycerate-3P => serine (module M00020, complete in this genome)
(1) 3-Phospho-D-glycerate <=> 3-Phosphonooxypyruvate. 3-Phospho-D-glycerate + NAD+ <=> 3-Phosphonooxypyruvate + NADH + H+ (R01513, EC 1.1.1.95). Catalysed by D-3-phosphoglycerate dehydrogenase / 2-oxoglutarate reductase: 106104450, 106108998, 106109020.
(2) 3-Phosphonooxypyruvate <=> O-Phospho-L-serine. O-Phospho-L-serine + 2-Oxoglutarate <=> 3-Phosphonooxypyruvate + L-Glutamate (R04173, EC 2.6.1.52). Catalysed by phosphoserine aminotransferase: Psat1 (106103608).
(3) O-Phospho-L-serine <=> L-Serine. O-Phospho-L-serine + H2O <=> L-Serine + Orthophosphate (R00582, EC 3.1.3.3). Catalysed by phosphoserine phosphatase: aay (106108611).

GABA (gamma-Aminobutyrate) shunt (module M00027, complete in this genome)
(1) L-Glutamate <=> 4-Aminobutanoate. L-Glutamate <=> 4-Aminobutanoate + CO2 (R00261, EC 4.1.1.15). Catalysed by glutamate decarboxylase: Gad1 (106101286).
(2) 4-Aminobutanoate <=> Succinate semialdehyde. 4-Aminobutanoate + 2-Oxoglutarate <=> Succinate semialdehyde + L-Glutamate (R01648, EC 2.6.1.19). Catalysed by 4-aminobutyrate aminotransferase / (S)-3-amino-2-methylpropionate transaminase: Gabat (106109452).
(3) Succinate semialdehyde <=> Succinate. Succinate semialdehyde + NAD+ + H2O <=> Succinate + NADH + H+ (R00713, EC 1.2.1.24). Catalysed by succinate-semialdehyde dehydrogenase: Ssadh (106103034).

C10-C20 isoprenoid biosynthesis, non-plant eukaryotes (module M00367, complete in this genome)
(1) Dimethylallyl diphosphate + Isopentenyl diphosphate <=> Geranyl diphosphate. Dimethylallyl diphosphate + Isopentenyl diphosphate <=> Diphosphate + Geranyl diphosphate (R01658, EC 2.5.1.1). Catalysed by farnesyl diphosphate synthase: 106102081, 106102095, 106102096, 106102097, 106102279, 106102280, 106102404, 106102553, 106102554, 106102589, 106102590, 106102592, 106104524; geranylgeranyl diphosphate synthase, type III: qm (106103796).
(2) Geranyl diphosphate + Isopentenyl diphosphate <=> trans,trans-Farnesyl diphosphate. Geranyl diphosphate + Isopentenyl diphosphate <=> Diphosphate + trans,trans-Farnesyl diphosphate (R02003, EC 2.5.1.10). Catalysed by farnesyl diphosphate synthase: 106102081, 106102095, 106102096, 106102097, 106102279, 106102280, 106102404, 106102553, 106102554, 106102589, 106102590, 106102592, 106104524; geranylgeranyl diphosphate synthase, type III: qm.
(3) trans,trans-Farnesyl diphosphate + Isopentenyl diphosphate <=> Geranylgeranyl diphosphate. trans,trans-Farnesyl diphosphate + Isopentenyl diphosphate <=> Diphosphate + Geranylgeranyl diphosphate (R02061, EC 2.5.1.29). Catalysed by geranylgeranyl diphosphate synthase, type III: qm.

Inositol phosphate metabolism, Ins(1,3,4)P3 => phytate (module M00132, complete in this genome)
(1) 1D-myo-Inositol 1,3,4-trisphosphate <=> 1D-myo-Inositol 1,3,4,6-tetrakisphosphate. ATP + 1D-myo-Inositol 1,3,4-trisphosphate <=> ADP + 1D-myo-Inositol 1,3,4,6-tetrakisphosphate (R03429, EC 2.7.1.159). Catalysed by inositol-1,3,4-trisphosphate 5/6-kinase / inositol-tetrakisphosphate 1-kinase: 106101603.
(2) 1D-myo-Inositol 1,3,4,6-tetrakisphosphate <=> 1D-myo-Inositol 1,3,4,5,6-pentakisphosphate. ATP + 1D-myo-Inositol 1,3,4,6-tetrakisphosphate <=> ADP + 1D-myo-Inositol 1,3,4,5,6-pentakisphosphate (R03478, EC 2.7.1.140). Catalysed by inositol-polyphosphate multikinase: Ipk2 (106105167).
(3) 1D-myo-Inositol 1,3,4,5,6-pentakisphosphate <=> Phytic acid. Phytic acid + ADP <=> 1D-myo-Inositol 1,3,4,5,6-pentakisphosphate + ATP (R05202, EC 2.7.1.158). Catalysed by inositol-pentakisphosphate 2-kinase: 106111770.

Glycosaminoglycan biosynthesis, heparan sulfate backbone (module M00059, complete in this genome)
(1) (Gal)2 (GlcA)1 (Xyl)1 (Ser)1 <=> (Gal)2 (GlcA)1 (GlcNAc)1 (Xyl)1 (Ser)1. UDP-N-acetyl-D-glucosamine + G00157 <=> UDP + G00162 (R05930, EC 2.4.1.223). Catalysed by alpha-1,4-N-acetylglucosaminyltransferase EXTL3: botv (106107976).
(2) (Gal)2 (GlcA)1 (GlcNAc)1 (Xyl)1 (Ser)1 <=> (Gal)2 (GlcA)2 (GlcNAc)1 (Xyl)1 (Ser)1. UDP-D-glucuronate + G00162 <=> UDP + G00163 (R05935, EC 2.4.1.225). Catalysed by glucuronyl/N-acetylglucosaminyl transferase EXT1: ttv (106100685); glucuronyl/N-acetylglucosaminyl transferase EXT2: sotv (106105805).
(3) (Gal)2 (GlcA)2 (GlcNAc)1 (Xyl)1 (Ser)1 <=> (Gal)2 (GlcA)2 (GlcNAc)2 (Xyl)1 (Ser)1. UDP-N-acetyl-D-glucosamine + G00163 <=> UDP + G00164 (R05936, EC 2.4.1.224). Catalysed by alpha-1,4-N-acetylglucosaminyltransferase EXTL3: botv.

Proline biosynthesis, glutamate => proline (module M00015, complete in this genome)
(1) L-Glutamate <=> L-Glutamyl 5-phosphate. ATP + L-Glutamate <=> ADP + L-Glutamyl 5-phosphate (R00239, EC 2.7.2.11). Catalysed by delta-1-pyrroline-5-carboxylate synthetase: P5CS (106105811).
(2) L-Glutamyl 5-phosphate <=> L-Glutamate 5-semialdehyde. L-Glutamate 5-semialdehyde + Orthophosphate + NADP+ <=> L-Glutamyl 5-phosphate + NADPH + H+ (R03313, EC 1.2.1.41). Catalysed by delta-1-pyrroline-5-carboxylate synthetase: P5CS.
(3) L-Glutamate 5-semialdehyde <=> (S)-1-Pyrroline-5-carboxylate. L-Glutamate 5-semialdehyde <=> (S)-1-Pyrroline-5-carboxylate + H2O (R03314). Non-enzymatic.
(4) (S)-1-Pyrroline-5-carboxylate <=> L-Proline. Reaction R01251 (P5cr, 106111312), as in step 3 of module M00972.

Acylglycerol degradation (module M00098, complete in this genome)
(1) Triacylglycerol <=> 1,2-Diacyl-sn-glycerol. Triacylglycerol + H2O <=> 1,2-Diacyl-sn-glycerol + Fatty acid (R02250, EC 3.1.1.3). Catalysed by pancreatic triacylglycerol lipase: 106105571, 106105587, 106111184.
(2) 1,2-Diacyl-sn-glycerol <=> 1-Acylglycerol. 1,2-Diacyl-sn-glycerol + H2O <=> 1-Acylglycerol + Fatty acid (R02687, EC 3.1.1.3). Catalysed by pancreatic triacylglycerol lipase: 106105571, 106105587, 106111184.
(3) 1-Acylglycerol <=> Glycerol. 1-Acylglycerol + H2O <=> Glycerol + Fatty acid (R01351, EC 3.1.1.23). Catalysed by abhydrolase domain-containing protein 16A: 106099298.

UDP-Glc biosynthesis, Glc => UDP-Glc (module M00549, complete in this genome)
(1) alpha-D-Glucose <=> alpha-D-Glucose 6-phosphate. Reaction R01786 (Hex-A), as in step 1 of module M00001.
(2) alpha-D-Glucose 6-phosphate <=> D-Glucose 1-phosphate. D-Glucose 1-phosphate <=> alpha-D-Glucose 6-phosphate (R00959, EC 5.4.2.2). Catalysed by phosphoglucomutase: Pgm1 (106105085); phosphoglucomutase / phosphopentomutase: Pgm2a (106111611).
(3) D-Glucose 1-phosphate <=> UDP-glucose. UTP + D-Glucose 1-phosphate <=> Diphosphate + UDP-glucose (R00289, EC 2.7.7.9). Catalysed by UTP--glucose-1-phosphate uridylyltransferase: UGP (106110167).

Phosphatidylcholine (PC) biosynthesis, choline => PC (module M00090, complete in this genome)
(1) Choline <=> Choline phosphate. ATP + Choline <=> ADP + Choline phosphate (R01021, EC 2.7.1.32). Catalysed by choline/ethanolamine kinase: 106101643.
(2) Choline phosphate <=> CDP-choline. CTP + Choline phosphate <=> Diphosphate + CDP-choline (R01890, EC 2.7.7.15). Catalysed by choline-phosphate cytidylyltransferase: 106110997.
(3) CDP-choline <=> Phosphatidylcholine. CDP-choline + 1,2-Diacyl-sn-glycerol <=> CMP + Phosphatidylcholine (R01321, EC 2.7.8.2). Catalysed by choline/ethanolamine phosphotransferase: bbc (106104946).

Phosphatidylethanolamine (PE) biosynthesis, ethanolamine => PE (module M00092, complete in this genome)
(1) Ethanolamine <=> Ethanolamine phosphate. ATP + Ethanolamine <=> ADP + Ethanolamine phosphate (R01468, EC 2.7.1.82). Catalysed by ethanolamine kinase: eas (106100411); choline/ethanolamine kinase: 106101643.
(2) Ethanolamine phosphate <=> CDP-ethanolamine. CTP + Ethanolamine phosphate <=> Diphosphate + CDP-ethanolamine (R02038, EC 2.7.7.14). Catalysed by ethanolamine-phosphate cytidylyltransferase: Pect (106109697).
(3) CDP-ethanolamine <=> Phosphatidylethanolamine. CDP-ethanolamine + 1,2-Diacyl-sn-glycerol <=> CMP + Phosphatidylethanolamine (R02057, EC 2.7.8.1). Catalysed by ethanolaminephosphotransferase: 106106404, 106108301; choline/ethanolamine phosphotransferase: bbc.

Arginine biosynthesis, ornithine => arginine (module M00844, complete in this genome)
(1) Carbamoyl phosphate + L-Ornithine <=> L-Citrulline. Carbamoyl phosphate + L-Ornithine <=> Orthophosphate + L-Citrulline (R01398, EC 2.1.3.3). Catalysed by ornithine carbamoyltransferase: 106106139.
(2) L-Citrulline + L-Aspartate <=> N-(L-Arginino)succinate. ATP + L-Citrulline + L-Aspartate <=> AMP + Diphosphate + N-(L-Arginino)succinate (R01954, EC 6.3.4.5). Catalysed by argininosuccinate synthase: Ass (106108063).
(3) N-(L-Arginino)succinate <=> L-Arginine + Fumarate. N-(L-Arginino)succinate <=> Fumarate + L-Arginine (R01086, EC 4.3.2.1). Catalysed by argininosuccinate lyase: Argl (106109392).

Lipoic acid biosynthesis, animals and bacteria, octanoyl-ACP => dihydrolipoyl-H => dihydrolipoyl-E2 (module M00883, complete in this genome)
(1) Octanoyl-[acp] <=> [Glycine cleavage system H]-N6-octanoyl-L-lysine. Octanoyl-[acp] + Glycine cleavage system H <=> [Glycine cleavage system H]-N6-octanoyl-L-lysine + Acyl-carrier protein (R12428, EC 2.3.1.181). Catalysed by lipoyl(octanoyl) transferase 2: Lipt2 (106108050).
(2) [Glycine cleavage system H]-N6-octanoyl-L-lysine <=> Dihydrolipoylprotein. [Glycine cleavage system H]-N6-octanoyl-L-lysine + [Fe-S] cluster scaffold protein carrying a [4Fe-4S]2+ cluster + 2 S-Adenosyl-L-methionine + 2 Reduced [2Fe-2S] ferredoxin + 8 H+ <=> Dihydrolipoylprotein + [Fe-S] cluster scaffold protein + 2 Hydrogen sulfide + 4 Fe2+ + 2 L-Methionine + 2 5'-Deoxyadenosine + 2 Oxidized [2Fe-2S] ferredoxin (R12424, EC 2.8.1.8). Catalysed by lipoyl synthase: Las (106104950).
(3) Dihydrolipoylprotein <=> Enzyme N6-(dihydrolipoyl)lysine. Dihydrolipoylprotein + Lipoyl-carrier protein E2 <=> Glycine cleavage system H + Enzyme N6-(dihydrolipoyl)lysine (R12432, EC 2.3.1.204). Catalysed by lipoyltransferase 1: Lipt1 (106100732).

Molting hormone biosynthesis, insects, 2,22,25-trideoxyecdysone => ecdysone => 20-hydroxyecdysone (module M01013, complete in this genome)
(1) 2,22,25-Trideoxyecdysone <=> 2,22-Dideoxyecdysone (R08133, EC 1.14.-.-). Catalysed by ecdysteroid 25-hydroxylase: phtm (106109434).
(2) 2,22-Dideoxyecdysone <=> 2-Deoxyecdysone. 2,22-Dideoxyecdysone + Oxygen + 2 Reduced adrenal ferredoxin + 2 H+ <=> 2-Deoxyecdysone + 2 Oxidized adrenal ferredoxin + H2O (R08134, EC 1.14.15.44). Catalysed by 3-dehydro-2,22-dideoxyecdysone 22-hydroxylase: dib (106105453).
(3) 2-Deoxyecdysone <=> Ecdysone (R08135, EC 1.14.-.-). Catalysed by ecdysteroid 2-hydroxylase: sad (106108633).
(4) Ecdysone <=> 20-Hydroxyecdysone. Ecdysone + Reduced acceptor + Oxygen <=> 20-Hydroxyecdysone + Acceptor + H2O (R02374, EC 1.14.99.22). Catalysed by ecdysone 20-monooxygenase: shd (106104241).

GDP-Man biosynthesis, Man => GDP-Man (module M01015, complete in this genome)
(1) D-Mannose <=> D-Mannose 6-phosphate. ATP + D-Mannose <=> ADP + D-Mannose 6-phosphate (R01326, EC 2.7.1.1). Catalysed by hexokinase: Hex-A.
(2) D-Mannose 6-phosphate <=> D-Mannose 1-phosphate (R01818, EC 5.4.2.8). Catalysed by phosphomannomutase: Pmm2 (106107269).
(3) D-Mannose 1-phosphate <=> GDP-mannose. GTP + D-Mannose 1-phosphate <=> Diphosphate + GDP-mannose (R00885, EC 2.7.7.13). Catalysed by mannose-1-phosphate guanylyltransferase: Gmppa (106103110), Gmppb (106104313).

Polyamine biosynthesis, arginine => ornithine => putrescine (module M00134, complete in this genome)
(1) L-Arginine <=> L-Ornithine. L-Arginine + H2O <=> L-Ornithine + Urea (R00551, EC 3.5.3.1). Catalysed by arginase: arg (106107887).
(2) L-Ornithine <=> Putrescine. L-Ornithine <=> Putrescine + CO2 (R00670, EC 4.1.1.17). Catalysed by ornithine decarboxylase: 106102875, 106104966.

GABA biosynthesis, eukaryotes, putrescine => GABA (module M00135, complete in this genome)
(1) Putrescine <=> N-Acetylputrescine. Reaction R01156. No gene is listed for this step.
(2) N-Acetylputrescine <=> N4-Acetylaminobutanal. N-Acetylputrescine + H2O + Oxygen <=> N4-Acetylaminobutanal + Ammonia + Hydrogen peroxide (R04025, EC 1.4.3.4). Catalysed by monoamine oxidase: shps (106099248).
(3) N4-Acetylaminobutanal <=> 4-Acetamidobutanoate. N4-Acetylaminobutanal + NAD+ + H2O <=> 4-Acetamidobutanoate + NADH + H+ (R05050, EC 1.2.1.3). Catalysed by aldehyde dehydrogenase (NAD+): Aldh-III, 106103574, 106103769, 106103807, 106103809, Aldh, 106106425, 106106668, 106106671; aldehyde dehydrogenase family 7 member A1: Aldh7A1.
(4) 4-Acetamidobutanoate <=> 4-Aminobutanoate. Reaction R01987. No gene is listed for this step.

Glutathione biosynthesis, glutamate => glutathione (module M00118, complete in this genome)
(1) L-Glutamate <=> gamma-L-Glutamyl-L-cysteine. ATP + L-Glutamate + L-Cysteine <=> ADP + Orthophosphate + gamma-L-Glutamyl-L-cysteine (R00894, EC 6.3.2.2). Catalysed by glutamate---cysteine ligase catalytic subunit: Gclc (106111158); glutamate---cysteine ligase regulatory subunit: Gclm (106111942).
(2) gamma-L-Glutamyl-L-cysteine <=> Glutathione. ATP + gamma-L-Glutamyl-L-cysteine + Glycine <=> ADP + Orthophosphate + Glutathione (R00497, EC 6.3.2.3). Catalysed by glutathione synthase: 106102890.

Sphingosine degradation (module M00100, complete in this genome)
(1) Sphingosine <=> Sphingosine 1-phosphate. Sphingosine + ATP <=> Sphingosine 1-phosphate + ADP (R01926, EC 2.7.1.91). Catalysed by sphingosine kinase: 106109649.
(2) Sphingosine 1-phosphate <=> Ethanolamine phosphate. Sphingosine 1-phosphate <=> Ethanolamine phosphate + Hexadecenal (R06516, EC 4.1.2.27). Catalysed by sphinganine-1-phosphate aldolase: Sply (106107120).

GDP-L-Fuc biosynthesis, GDP-Man => GDP-L-Fuc (module M01016, complete in this genome)
(1) GDP-mannose <=> GDP-4-dehydro-6-deoxy-D-mannose. GDP-mannose <=> GDP-4-dehydro-6-deoxy-D-mannose + H2O (R00888, EC 4.2.1.47). Catalysed by GDPmannose 4,6-dehydratase: Gmd (106101619).
(2) GDP-4-dehydro-6-deoxy-D-mannose <=> GDP-L-fucose. GDP-L-fucose + NADP+ <=> GDP-4-dehydro-6-deoxy-D-mannose + NADPH + H+ (R05692, EC 1.1.1.271). Catalysed by GDP-L-fucose synthase: Gmer (106106209).

N-glycan precursor biosynthesis (module M00055, partly present)
(1) Dolichyl phosphate <=> N-Acetyl-D-glucosaminyldiphosphodolichol. UDP-N-acetyl-alpha-D-glucosamine + Dolichyl phosphate <=> UMP + N-Acetyl-D-glucosaminyldiphosphodolichol (R05969, EC 2.7.8.15). Catalysed by UDP-N-acetylglucosamine--dolichyl-phosphate N-acetylglucosaminephosphotransferase: Alg7 (106106498).
(2) N-Acetyl-D-glucosaminyldiphosphodolichol <=> N,N'-Chitobiosyldiphosphodolichol. UDP-N-acetyl-D-glucosamine + N-Acetyl-D-glucosaminyldiphosphodolichol <=> UDP + N,N'-Chitobiosyldiphosphodolichol (R05970, EC 2.4.1.141). Catalysed by beta-1,4-N-acetylglucosaminyltransferase: Alg14 (106107351).
(3) N,N'-Chitobiosyldiphosphodolichol <=> (GlcNAc)2 (Man)1 (PP-Dol)1. GDP-D-mannose + N,N'-Chitobiosyldiphosphodolichol <=> GDP + G00003 (R05972, EC 2.4.1.142). Catalysed by beta-1,4-mannosyltransferase: Alg1 (106101713).
(4) (GlcNAc)2 (Man)1 (PP-Dol)1 <=> (GlcNAc)2 (Man)2 (PP-Dol)1. GDP-D-mannose + G00003 <=> GDP + G00004 (R05973, EC 2.4.1.132). Catalysed by alpha-1,3/alpha-1,6-mannosyltransferase: Alg2 (106104083).
(5) (GlcNAc)2 (Man)2 (PP-Dol)1 <=> (GlcNAc)2 (Man)3 (PP-Dol)1. GDP-D-mannose + G00004 <=> GDP + G00005 (R06238, EC 2.4.1.257). Catalysed by alpha-1,3/alpha-1,6-mannosyltransferase: Alg2.
(6) (GlcNAc)2 (Man)3 (PP-Dol)1 <=> (GlcNAc)2 (Man)4 (PP-Dol)1. G00005 + GDP-D-mannose <=> G10526 + GDP (R06127, EC 2.4.1.131). Catalysed by alpha-1,2-mannosyltransferase: Alg11 (106107723).
(7) (GlcNAc)2 (Man)4 (PP-Dol)1 <=> (GlcNAc)2 (Man)5 (PP-Dol)1. G10526 + GDP-D-mannose <=> G00006 + GDP (R06128, EC 2.4.1.131). Catalysed by alpha-1,2-mannosyltransferase: Alg11.
(8) (GlcNAc)2 (Man)5 (PP-Dol)1 <=> (GlcNAc)2 (Man)6 (PP-Dol)1. Dolichyl phosphate D-mannose + G00006 <=> Dolichyl phosphate + G10595 (R06258, EC 2.4.1.258). Catalysed by alpha-1,3-mannosyltransferase: Alg3 (106111036).
(9) (GlcNAc)2 (Man)6 (PP-Dol)1 <=> (GlcNAc)2 (Man)7 (PP-Dol)1. Dolichyl phosphate D-mannose + G10595 <=> Dolichyl phosphate + G10596 (R06259, EC 2.4.1.259). Catalysed by alpha-1,2-mannosyltransferase: Alg9 (106111162).
(10) (GlcNAc)2 (Man)7 (PP-Dol)1 <=> (GlcNAc)2 (Man)8 (PP-Dol)1. Dolichyl phosphate D-mannose + G10596 <=> Dolichyl phosphate + G10597 (R06260, EC 2.4.1.260). Catalysed by alpha-1,6-mannosyltransferase: Alg12 (106104341).
(11) (GlcNAc)2 (Man)8 (PP-Dol)1 <=> (GlcNAc)2 (Man)9 (PP-Dol)1. Dolichyl phosphate D-mannose + G10597 <=> Dolichyl phosphate + G00007 (R06261, EC 2.4.1.261). Catalysed by alpha-1,2-mannosyltransferase: Alg9.
(12) From the substrate of step 1: Dolichyl phosphate <=> Dolichyl beta-D-glucosyl phosphate. UDP-glucose + Dolichyl phosphate <=> UDP + Dolichyl beta-D-glucosyl phosphate (R01005, EC 2.4.1.117). Catalysed by dolichyl-phosphate beta-glucosyltransferase: wol (106105022).
(13) Dolichyl beta-D-glucosyl phosphate + (GlcNAc)2 (Man)9 (PP-Dol)1 <=> (Glc)1 (GlcNAc)2 (Man)9 (PP-Dol)1. Dolichyl D-glucosyl phosphate + G00007 <=> Dolichyl phosphate + G10598 (R06262, EC 2.4.1.267). Catalysed by alpha-1,3-glucosyltransferase: gny (106108129).
(14) (Glc)1 (GlcNAc)2 (Man)9 (PP-Dol)1 <=> (Glc)2 (GlcNAc)2 (Man)9 (PP-Dol)1. Dolichyl D-glucosyl phosphate + G10598 <=> Dolichyl phosphate + G10599 (R06263, EC 2.4.1.265). Catalysed by alpha-1,3-glucosyltransferase: xit (106100471).
(15) (Glc)2 (GlcNAc)2 (Man)9 (PP-Dol)1 <=> (Glc)3 (GlcNAc)2 (Man)9 (PP-Dol)1. Dolichyl D-glucosyl phosphate + G10599 <=> Dolichyl phosphate + G00008 (R06264, EC 2.4.1.256). Catalysed by alpha-1,2-glucosyltransferase: 106107541.

Pentose phosphate pathway (Pentose phosphate cycle) (module M00004, partly present)
(1) beta-D-Glucose 6-phosphate <=> D-Glucono-1,5-lactone 6-phosphate. Reaction R02736 (Zw), as in step 1 of module M00006. Alternatively: Reaction R10907 (Zw), as in step 1 of module M00006.
(2) D-Glucono-1,5-lactone 6-phosphate <=> 6-Phospho-D-gluconate. Reaction R02035 (6pgl), as in step 2 of module M00006.
(3) 6-Phospho-D-gluconate <=> D-Ribulose 5-phosphate. Reaction R01528 (Pgd), as in step 3 of module M00006. Alternatively: Reaction R10221 (Pgd), as in step 3 of module M00006.
(4) D-Ribulose 5-phosphate <=> D-Xylulose 5-phosphate (R01529, EC 5.1.3.1). Catalysed by ribulose-phosphate 3-epimerase: Rpe (106103730).
(5) From the product of step 3: D-Ribulose 5-phosphate <=> D-Ribose 5-phosphate. D-Ribose 5-phosphate <=> D-Ribulose 5-phosphate (R01056, EC 5.3.1.6). Catalysed by ribose 5-phosphate isomerase A: Rpi (106100454).
(6) D-Ribose 5-phosphate + D-Xylulose 5-phosphate <=> Sedoheptulose 7-phosphate + D-Glyceraldehyde 3-phosphate. Reaction R01641. No gene is listed for this step.
(7) Sedoheptulose 7-phosphate + D-Glyceraldehyde 3-phosphate <=> D-Erythrose 4-phosphate + D-Fructose 6-phosphate (R08575, EC 2.2.1.2). Catalysed by transaldolase: Taldo (106100412).
(8) D-Erythrose 4-phosphate + D-Xylulose 5-phosphate <=> D-Fructose 6-phosphate + D-Glyceraldehyde 3-phosphate. Reaction R01067. No gene is listed for this step.
(9) D-Fructose 6-phosphate <=> alpha-D-Glucose 6-phosphate. Reaction R13199 (Pgi), as in step 2 of module M00001.
(10) alpha-D-Glucose 6-phosphate <=> beta-D-Glucose 6-phosphate (R02739, EC 5.1.3.15, 5.3.1.9). Catalysed by glucose-6-phosphate 1-epimerase: 106099240; glucose-6-phosphate isomerase: Pgi.

Leucine degradation, leucine => acetoacetate + acetyl-CoA (module M00036, partly present)
(1) L-Leucine <=> 4-Methyl-2-oxopentanoate. L-Leucine + 2-Oxoglutarate <=> 4-Methyl-2-oxopentanoate + L-Glutamate (R01090, EC 2.6.1.42). Catalysed by branched-chain amino acid aminotransferase: Bcat (106103390).
(2) 4-Methyl-2-oxopentanoate + Enzyme N6-(lipoyl)lysine => [Dihydrolipoyllysine-residue (2-methylpropanoyl)transferase] S-(3-methylbutanoyl)dihydrolipoyllysine. 4-Methyl-2-oxopentanoate + Thiamin diphosphate <=> 3-Methyl-1-hydroxybutyl-ThPP + CO2 (R07601, EC 1.2.4.4). Catalysed by 2-oxoisovalerate dehydrogenase E1 component subunit alpha: BckdhA (106104027); 2-oxoisovalerate dehydrogenase E1 component subunit beta: BckdhB (106106072). Then: 3-Methyl-1-hydroxybutyl-ThPP + Enzyme N6-(lipoyl)lysine <=> [Dihydrolipoyllysine-residue (2-methylpropanoyl)transferase] S-(3-methylbutanoyl)dihydrolipoyllysine + Thiamin diphosphate (R07602, EC 1.2.4.4). Catalysed by 2-oxoisovalerate dehydrogenase E1 component subunit alpha: BckdhA; 2-oxoisovalerate dehydrogenase E1 component subunit beta: BckdhB.
(3) [Dihydrolipoyllysine-residue (2-methylpropanoyl)transferase] S-(3-methylbutanoyl)dihydrolipoyllysine <=> 3-Methylbutanoyl-CoA + Enzyme N6-(dihydrolipoyl)lysine. 3-Methylbutanoyl-CoA + Enzyme N6-(dihydrolipoyl)lysine <=> CoA + [Dihydrolipoyllysine-residue (2-methylpropanoyl)transferase] S-(3-methylbutanoyl)dihydrolipoyllysine (R04097, EC 2.3.1.168). Catalysed by 2-oxoisovalerate dehydrogenase E2 component (dihydrolipoyl transacylase): Dbct (106105592).
(4) Enzyme N6-(dihydrolipoyl)lysine <=> Enzyme N6-(lipoyl)lysine. Reaction R07618 (DLDH), as in step 6 of module M00009.
(5) From the product of step 3: 3-Methylbutanoyl-CoA <=> 3-Methylcrotonyl-CoA. 3-Methylbutanoyl-CoA + FAD <=> 3-Methylcrotonyl-CoA + FADH2 (R04095, EC 1.3.8.4, 1.3.8.7). Catalysed by acyl-CoA dehydrogenase: Mcad; isovaleryl-CoA dehydrogenase: Ivd (106101591).
(6) 3-Methylcrotonyl-CoA <=> 3-Methylglutaconyl-CoA. ATP + 3-Methylcrotonyl-CoA + HCO3- <=> ADP + Orthophosphate + 3-Methylglutaconyl-CoA (R04138, EC 6.4.1.4). Catalysed by 3-methylcrotonyl-CoA carboxylase alpha subunit: Mccc1 (106110964).
(7) 3-Methylglutaconyl-CoA <=> (S)-3-Hydroxy-3-methylglutaryl-CoA. (S)-3-Hydroxy-3-methylglutaryl-CoA <=> 3-Methylglutaconyl-CoA + H2O (R02085, EC 4.2.1.18). Catalysed by methylglutaconyl-CoA hydratase: 106107268.
(8) (S)-3-Hydroxy-3-methylglutaryl-CoA <=> Acetoacetate. (S)-3-Hydroxy-3-methylglutaryl-CoA <=> Acetyl-CoA + Acetoacetate (R01360, EC 4.1.3.4). Catalysed by hydroxymethylglutaryl-CoA lyase: Hmgc (106100787).

GPI-anchor biosynthesis, core oligosaccharide (module M00065, partly present)
(1) 1-Phosphatidyl-D-myo-inositol <=> (GlcNAc)1 (Ino-P)1. UDP-N-acetyl-D-glucosamine + 1-Phosphatidyl-D-myo-inositol <=> UDP + G00143 (R05916, EC 2.4.1.198). Catalysed by phosphatidylinositol N-acetylglucosaminyltransferase subunit A: PIG-A (106105030); phosphatidylinositol N-acetylglucosaminyltransferase subunit H: 106100994; phosphatidylinositol N-acetylglucosaminyltransferase subunit Q: PIG-Q (106107448); phosphatidylinositol N-acetylglucosaminyltransferase subunit P: PIG-P (106109284).
(2) (GlcNAc)1 (Ino-P)1 <=> (GlcN)1 (Ino-P)1. G00143 + H2O <=> G00144 + Acetate (R05917, EC 3.5.1.89). Catalysed by N-acetylglucosaminylphosphatidylinositol deacetylase: PIG-L (106108619).
(3) (GlcN)1 (Ino-P)1 <=> (GlcN)1 (Ino(acyl)-P)1. G00144 + Palmitoyl-CoA <=> G00145 + CoA (R05918, EC 2.3.-.-). Catalysed by glucosaminylphosphatidylinositol acyltransferase: 106101308.
(4) (GlcN)1 (Ino(acyl)-P)1 <=> (GlcN)1 (Ino(acyl)-P)1 (Man)1. Dolichyl phosphate D-mannose + G00145 <=> Dolichyl phosphate + G00146 (R05919, EC 2.4.1.-). Catalysed by GPI mannosyltransferase 1 subunit M: PIG-M (106108848); GPI mannosyltransferase 1 subunit X: PIG-X (106107561).
(5) (GlcN)1 (Ino(acyl)-P)1 (Man)1 <=> (GlcN)1 (Ino(acyl)-P)1 (Man)2. G00146 + Dolichyl phosphate D-mannose <=> G13128 + Dolichyl phosphate (R12350, EC 2.4.1.-). Catalysed by GPI mannosyltransferase 2: PIG-V (106104817).
(6) (GlcN)1 (Ino(acyl)-P)1 (Man)2 <=> (GlcN)1 (Ino(acyl)-P)1 (Man)2 (EtN)1 (P)1. G13128 + Phosphatidylethanolamine <=> G00148 + 1,2-Diacyl-sn-glycerol (R12351, EC 2.7.-.-). Catalysed by GPI ethanolamine phosphate transferase 1: PIG-N (106100636).
(7) (GlcN)1 (Ino(acyl)-P)1 (Man)2 (EtN)1 (P)1 <=> (GlcN)1 (Ino(acyl)-P)1 (Man)3 (EtN)1 (P)1. Dolichyl phosphate D-mannose + G00148 <=> Dolichyl phosphate + G00149 (R05922, EC 2.4.1.-). Catalysed by GPI mannosyltransferase 3: PIG-B (106105470).
(8) (GlcN)1 (Ino(acyl)-P)1 (Man)3 (EtN)1 (P)1 <=> (GlcN)1 (Ino(acyl)-P)1 (Man)3 (EtN)2 (P)2. Phosphatidylethanolamine + G00149 <=> 1,2-Diacyl-sn-glycerol + G13044 (R08107, EC 2.7.-.-). Catalysed by GPI ethanolamine phosphate transferase 2/3 subunit F: PIG-F (106106058); GPI ethanolamine phosphate transferase 3 subunit O: PIG-O (106102501).
(9) (GlcN)1 (Ino(acyl)-P)1 (Man)3 (EtN)2 (P)2 <=> (GlcN)1 (Ino(acyl)-P)1 (Man)3 (EtN)3 (P)3. Phosphatidylethanolamine + G13044 <=> 1,2-Diacyl-sn-glycerol + G13152 (R12702, EC 2.7.-.-). Catalysed by GPI ethanolamine phosphate transferase 2/3 subunit F: PIG-F; ethanolamine phosphate transferase 2 subunit G: PIG-G (106102122).

Photorespiration (module M00532, partly present)
(1) D-Ribulose 1,5-bisphosphate <=> 2-Phosphoglycolate + 3-Phospho-D-glycerate. Reaction R03140. No gene is listed for this step.
(2) 2-Phosphoglycolate <=> Glycolate. 2-Phosphoglycolate + H2O <=> Glycolate + Orthophosphate (R01334, EC 3.1.3.18). Catalysed by phosphoglycolate phosphatase: 106109812.
(3) Glycolate + Oxygen <=> Glyoxylate + Hydrogen peroxide (R00475, EC 1.1.3.15). Catalysed by (S)-2-hydroxy-acid oxidase: Hao (106111190).
(4) Hydrogen peroxide => Oxygen. 2 Hydrogen peroxide <=> Oxygen + 2 H2O (R00009, EC 1.11.1.6). Catalysed by catalase: 106099996, 106100060, 106100520, 106104435.
(5) From the product of step 3: Glyoxylate + L-Glutamate <=> 2-Oxoglutarate + Glycine. Glycine + 2-Oxoglutarate <=> Glyoxylate + L-Glutamate (R00372, EC 2.6.1.44). Catalysed by alanine-glyoxylate transaminase / (R)-3-amino-2-methylpropionate-pyruvate transaminase: 106101731, 106101732; alanine-glyoxylate transaminase / serine-glyoxylate transaminase / serine-pyruvate transaminase: Agxt (106108521).
Alternative to step 5: Glyoxylate <=> Glycine. L-Alanine + Glyoxylate <=> Pyruvate + Glycine (R00369, EC 2.6.1.44). Catalysed by alanine-glyoxylate transaminase / (R)-3-amino-2-methylpropionate-pyruvate transaminase: 106101731, 106101732; alanine-glyoxylate transaminase / serine-glyoxylate transaminase / serine-pyruvate transaminase: Agxt.
(6) Glycine <=> L-Serine. Reaction R00945 (Shmt), as in step 1 of module M00141.
(7) L-Serine + Glyoxylate <=> Hydroxypyruvate + Glycine (R00588, EC 2.6.1.45). Catalysed by alanine-glyoxylate transaminase / serine-glyoxylate transaminase / serine-pyruvate transaminase: Agxt.
(8) Hydroxypyruvate <=> D-Glycerate. D-Glycerate + NAD+ <=> Hydroxypyruvate + NADH + H+ (R01388, EC 1.1.1.81). Catalysed by glyoxylate/hydroxypyruvate reductase: 106110748, 106110935, 106110936. Alternatively: D-Glycerate + NADP+ <=> Hydroxypyruvate + NADPH + H+ (R01392, EC 1.1.1.79, 1.1.1.81). Catalysed by glyoxylate/hydroxypyruvate reductase: 106110748, 106110935, 106110936.
(9) D-Glycerate <=> 3-Phospho-D-glycerate. Reaction R01514. No gene is listed for this step.
(10) From the product of step 7: Glycine <=> Ammonia. Reaction R01221 (106105544, DLDH, 106104203, ppl, 106102690), as in step 4 of module M00621.

Tetrahydrofolate biosynthesis, GTP => THF (module M00126, partly present)
(1) GTP <=> Formamidopyrimidine nucleoside triphosphate. Reaction R00428 (Pu), as in step 1 of module M00842.
(2) Formamidopyrimidine nucleoside triphosphate <=> 2,5-Diaminopyrimidine nucleoside triphosphate. Reaction R05046 (Pu), as in step 2 of module M00842.
(3) 2,5-Diaminopyrimidine nucleoside triphosphate <=> 2,5-Diamino-6-(5'-triphosphoryl-3',4'-trihydroxy-2'-oxopentyl)-amino-4-oxopyrimidine. Reaction R05048 (Pu), as in step 3 of module M00842.
(4) 2,5-Diamino-6-(5'-triphosphoryl-3',4'-trihydroxy-2'-oxopentyl)-amino-4-oxopyrimidine <=> 7,8-Dihydroneopterin 3'-triphosphate. Reaction R04639 (Pu), as in step 4 of module M00842.
(5) 7,8-Dihydroneopterin 3'-triphosphate <=> Dihydroneopterin phosphate. Reaction R04638. No gene is listed for this step.
(6) Dihydroneopterin phosphate <=> 7,8-Dihydroneopterin. Reaction R04621. No gene is listed for this step.
Alternative to steps 5-6: 7,8-Dihydroneopterin 3'-triphosphate <=> 7,8-Dihydroneopterin. 7,8-Dihydroneopterin 3'-triphosphate + 3 H2O <=> 7,8-Dihydroneopterin + 3 Orthophosphate (R04620, EC 3.1.3.1). Catalysed by alkaline phosphatase: 106099377, Alp12 (106101608), 106108651, 106108658, 106110680, 106110681, 106110774.
(7) 7,8-Dihydroneopterin <=> 6-(Hydroxymethyl)-7,8-dihydropterin. Reaction R03504. No gene is listed for this step.
(8) 6-(Hydroxymethyl)-7,8-dihydropterin <=> 6-Hydroxymethyl-7,8-dihydropterin diphosphate. Reaction R03503. No gene is listed for this step.
(9) From the product of step 7: 6-(Hydroxymethyl)-7,8-dihydropterin <=> Dihydropteroate. Reaction R03066. No gene is listed for this step.
(10) From the product of step 8: 6-Hydroxymethyl-7,8-dihydropterin diphosphate <=> Dihydropteroate. Reaction R03067. No gene is listed for this step.
